Fatty acid elongation in an organism or community that the file does not name
Subsystem of BF_LR_Cellulose (itsamit/BovineGut), a genome-scale metabolic model of an organism or community that the file does not name. It holds 6 reactions and 2 genes.
The model file names no subsystems; reactions are grouped by the subsystem or pathway that their identifiers have in BiGG, VMH, KEGG or MetaCyc, so a group may be only a fragment of its pathway.

reaction | equation | compartment | EC | gene rule | PMID
Hexanoyl-CoA:acetyl-CoA C-acyltransferase | Hexanoyl-CoA + Acetyl-CoA ⇌ 3-Oxooctanoyl-CoA + CoA | c0bf | 2.3.1.16 | fig|6666666.1032887.peg.3546 or fig|6666666.1032887.peg.4103 | -
Octanoyl-CoA:acetyl-CoA C-acyltransferase | Octanoyl-CoA + Acetyl-CoA ⇌ 3-Oxodecanoyl-CoA + CoA | c0bf | 2.3.1.16 | fig|6666666.1032887.peg.3546 or fig|6666666.1032887.peg.4103 | -
myristoyl-CoA:acetylCoA C-myristoyltransferase | Acetyl-CoA + Myristoyl-CoA ⇌ 3-Oxopalmitoyl-CoA + CoA | c0bf | 2.3.1.155, 2.3.1.16 | fig|6666666.1032887.peg.3546 or fig|6666666.1032887.peg.4103 | -
Decanoyl-CoA:acetyl-CoA C-acyltransferase | Decanoyl-CoA + Acetyl-CoA ⇌ 3-Oxododecanoyl-CoA + CoA | c0bf | 2.3.1.16 | fig|6666666.1032887.peg.4103 or fig|6666666.1032887.peg.3546 | -
butanoyl CoA acetyl CoA C butanoyltransferase | Butyryl-CoA + Acetyl-CoA → 3-Oxohexanoyl-CoA + CoA | c0bf | 2.3.1.16, 2.3.1.9 | fig|6666666.1032887.peg.4103 or fig|6666666.1032887.peg.3546 or fig|6666666.1032887.peg.3546 or fig|6666666.1032887.peg.4103 | - Closed in the default model.
Lauroyl-CoA:acetyl-CoA C-acyltransferase | Lauroyl-CoA + Acetyl-CoA ⇌ 3-Oxotetradecanoyl-CoA + CoA | c0bf | 2.3.1.16 | fig|6666666.1032887.peg.3546 or fig|6666666.1032887.peg.4103 | -